A KEGG organism pathway
Organism: Streptococcus agalactiae SA20 (Prokaryotes > Bacteria > Bacilli > Streptococcus)
Derived from the reference map by orthology, which does not show that the pathway is active here.

[Reaction sequence 1 (genes listed for only part of it)]
Step 1: D-Galactose => alpha-D-Galactose. Reaction R10619. No gene is listed for this step.
Step 2: alpha-D-Galactose => alpha-D-Galactose 1-phosphate. Reaction R01092. No gene is listed for this step.
Step 3: alpha-D-Galactose 1-phosphate + UDP-glucose <=> UDP-alpha-D-galactose + D-Glucose 1-phosphate. UDP-glucose + alpha-D-Galactose 1-phosphate <=> D-Glucose 1-phosphate + UDP-alpha-D-galactose (R00955, EC 2.7.7.12). Catalysed by UDPglucose--hexose-1-phosphate uridylyltransferase: galT (SaSA20_0417).
Step 4: UDP-alpha-D-galactose <=> UDP-glucose. UDP-glucose <=> UDP-alpha-D-galactose (R00291, EC 5.1.3.2). Catalysed by UDP-glucose 4-epimerase: galE_1 (SaSA20_0418), galE_2 (SaSA20_1579).

[Further reactions]
D-Tagatose 6-phosphate <=> D-Tagatose 1,6-bisphosphate. D-Tagatose 6-phosphate + ATP <=> D-Tagatose 1,6-bisphosphate + ADP (R03236, EC 2.7.1.11, 2.7.1.144). Catalysed by 6-phosphofructokinase 1: pfkA (SaSA20_0789); tagatose 6-phosphate kinase: lacC (SaSA20_1585).
D-Tagatose 1,6-bisphosphate <=> Glycerone phosphate + D-Glyceraldehyde 3-phosphate (R01069, EC 4.1.2.40). Catalysed by tagatose 1,6-diphosphate aldolase: lacD (SaSA20_1584).
D-Tagatose 6-phosphate <=> D-Tagatose 1,6-bisphosphate. CTP + D-Tagatose 6-phosphate <=> CDP + D-Tagatose 1,6-bisphosphate (R03237, EC 2.7.1.11). Catalysed by 6-phosphofructokinase 1: pfkA.
D-Tagatose 6-phosphate <=> D-Tagatose 1,6-bisphosphate. UTP + D-Tagatose 6-phosphate <=> UDP + D-Tagatose 1,6-bisphosphate (R03238, EC 2.7.1.11). Catalysed by 6-phosphofructokinase 1: pfkA.
D-Tagatose 6-phosphate <=> D-Tagatose 1,6-bisphosphate. ITP + D-Tagatose 6-phosphate <=> IDP + D-Tagatose 1,6-bisphosphate (R03239, EC 2.7.1.11). Catalysed by 6-phosphofructokinase 1: pfkA.
Galactitol => Galactitol 1-phosphate. Galactitol + Protein N(pi)-phospho-L-histidine <=> Galactitol 1-phosphate + Protein histidine (R05570, EC 2.7.1.200). Catalysed by galactitol PTS system EIIA component: SaSA20_0404, SaSA20_0408; galactitol PTS system EIIB component: SaSA20_0405, SaSA20_0410; galactitol PTS system EIIC component: SaSA20_0406, SaSA20_0409, SaSA20_1513.
D-Galactose 6-phosphate <=> D-Tagatose 6-phosphate (R03240, EC 5.3.1.26). Catalysed by galactose-6-phosphate isomerase: lacB (SaSA20_1586), lacA (SaSA20_1587).
alpha-D-Galactosyl-(1->3)-1D-myo-inositol <=> D-Galactose + myo-Inositol. alpha-D-Galactosyl-(1->3)-1D-myo-inositol + H2O <=> myo-Inositol + D-Galactose (R01194, EC 3.2.1.22). Catalysed by alpha-galactosidase: SaSA20_0415.
Raffinose => Sucrose. Raffinose + H2O <=> D-Galactose + Sucrose (R01103, EC 3.2.1.22). Catalysed by alpha-galactosidase: SaSA20_0415.
Sucrose => D-Glucose + D-Fructose. Sucrose + H2O <=> D-Fructose + D-Glucose (R00801, EC 3.2.1.26). Catalysed by beta-fructofuranosidase: scrB (SaSA20_1404).
Raffinose => Melibiose. Raffinose + H2O <=> Melibiose + D-Fructose (R02410, EC 3.2.1.26). Catalysed by beta-fructofuranosidase: scrB.
Melibiose => D-Galactose + D-Glucose. Melibiose + H2O <=> D-Galactose + D-Glucose (R01101, EC 3.2.1.22). Catalysed by alpha-galactosidase: SaSA20_0415.
Stachyose => D-Galactose + Raffinose. Stachyose + H2O <=> Raffinose + D-Galactose (R03634, EC 3.2.1.22). Catalysed by alpha-galactosidase: SaSA20_0415.
Stachyose => D-Gal alpha 1->6D-Gal alpha 1->6D-Glucose. Stachyose + H2O <=> D-Gal alpha 1->6D-Gal alpha 1->6D-Glucose + D-Fructose (R03635, EC 3.2.1.26). Catalysed by beta-fructofuranosidase: scrB.
D-Gal alpha 1->6D-Gal alpha 1->6D-Glucose => Melibiose + D-Galactose. D-Gal alpha 1->6D-Gal alpha 1->6D-Glucose + H2O <=> D-Galactose + Melibiose (R05549, EC 3.2.1.22). Catalysed by alpha-galactosidase: SaSA20_0415.
D-Glucose 1-phosphate <=> UDP-glucose. UTP + D-Glucose 1-phosphate <=> Diphosphate + UDP-glucose (R00289, EC 2.7.7.9). Catalysed by UTP--glucose-1-phosphate uridylyltransferase: galU (SaSA20_0372).
D-Glucose 1-phosphate <=> alpha-D-Glucose 6-phosphate (R00959, EC 5.4.2.2). Catalysed by phosphoglucomutase: pgmA (SaSA20_0890), SaSA20_0478.
3-beta-D-Galactosyl-sn-glycerol <=> Glycerol + D-Galactose. 3-beta-D-Galactosyl-sn-glycerol + H2O <=> D-Galactose + Glycerol (R01104, EC 3.2.1.22). Catalysed by alpha-galactosidase: SaSA20_0415.
Epimelibiose <=> D-Mannose + D-Galactose. Epimelibiose + H2O <=> D-Mannose + D-Galactose (R01329, EC 3.2.1.22). Catalysed by alpha-galactosidase: SaSA20_0415.
Melibiitol <=> D-Sorbitol + D-Galactose. Melibiitol + H2O <=> D-Sorbitol + D-Galactose (R02926, EC 3.2.1.22). Catalysed by alpha-galactosidase: SaSA20_0415.
N-Acetyl-D-galactosamine => N-Acetyl-D-galactosamine 6-phosphate. N-Acetyl-D-galactosamine + Protein N(pi)-phospho-L-histidine <=> N-Acetyl-D-galactosamine 6-phosphate + Protein histidine (R08366, EC 2.7.1.-). Catalysed by N-acetylgalactosamine PTS system EIIA component: SaSA20_1557; N-acetylgalactosamine PTS system EIIB component: SaSA20_1555; N-acetylgalactosamine PTS system EIIC component: SaSA20_1554; N-acetylgalactosamine PTS system EIID component: SaSA20_1553.
D-Galactosamine => D-Galactosamine 6-phosphate. D-Galactosamine + Protein N(pi)-phospho-L-histidine <=> D-Galactosamine 6-phosphate + Protein histidine (R08367, EC 2.7.1.-). Catalysed by N-acetylgalactosamine PTS system EIIA component: SaSA20_1557.

This pathway is Galactose metabolism - Streptococcus agalactiae SA20.
KEGG pathway sags00052
Class: Metabolism > Carbohydrate metabolism
